Streptomyces coelicolor A3(2) SEED model (ModelSEED/ProjectNotebooks): Threonine and Homoserine Biosynthesis
Organism: Streptomyces coelicolor A3(2)
4 reactions and 7 genes.

1. L-Homoserine:NAD+ oxidoreductase, EC 1.1.1.3
   NAD + L-Homoserine <-> NADH + H+ + L-Aspartate4-semialdehyde  (cytosol)
   Genes: peg.394 or peg.5306

2. O-Phospho-L-homoserine phospho-lyase (adding water), EC 4.2.3.1
   H2O + O-Phospho-L-homoserine -> Phosphate + H+ + L-Threonine  (cytosol)
   Genes: peg.4249 or peg.5307

3. ATP:L-aspartate 4-phosphotransferase, EC 2.7.2.4
   ATP + L-Aspartate + H+ <-> ADP + 4-Phospho-L-aspartate  (cytosol)
   Genes: peg.3572

4. L-Aspartate-4-semialdehyde:NADP+ oxidoreductase (phosphorylating), EC 1.2.1.11
   NADPH + 4-Phospho-L-aspartate -> NADP + Phosphate + L-Aspartate4-semialdehyde  (cytosol)
   Genes: peg.2605 or peg.3571